Pathway: Metabolic pathways - Mycetocola spongiae (part 6 of 6)
KEGG pathway mspo01100
Organism: Mycetocola spongiae (Prokaryotes > Bacteria > Actinomycetota > Mycetocola)
Derived from the reference map by orthology, which does not show that the pathway is active here.

Further reactions:
* myo-Inositol 4-phosphate <=> myo-Inositol. myo-Inositol 4-phosphate + H2O <=> myo-Inositol + Orthophosphate (R01186, EC 3.1.3.25). Catalysed by myo-inositol-1(or 4)-monophosphatase: KXZ72_02880, KXZ72_07890.
* Glycerone <=> Glycerone phosphate. Phosphoenolpyruvate + Glycerone <=> Pyruvate + Glycerone phosphate (R01012, EC 2.7.1.121). Catalysed by phosphoenolpyruvate---glycerone phosphotransferase subunit DhaK: dhaK (KXZ72_03520), KXZ72_06520; phosphoenolpyruvate---glycerone phosphotransferase subunit DhaL: dhaL (KXZ72_03515); phosphoenolpyruvate---glycerone phosphotransferase subunit DhaM: dhaM (KXZ72_03510).
* Putrescine <=> 4-Aminobutyraldehyde. Putrescine + Oxygen + H2O <=> 4-Aminobutyraldehyde + Ammonia + Hydrogen peroxide (R01151, EC 1.4.3.10). Catalysed by putrescine oxidase: KXZ72_07970.
* 4-Aminobutyraldehyde <=> 4-Aminobutanoate. 4-Aminobutyraldehyde + NADP+ + H2O <=> 4-Aminobutanoate + NADPH + H+ (R01986, EC 1.2.1.3). Catalysed by aldehyde dehydrogenase (NAD+): KXZ72_13655.
* 4-Aminobutyraldehyde <=> 4-Aminobutanoate. 4-Aminobutyraldehyde + NAD+ + H2O <=> 4-Aminobutanoate + NADH + H+ (R02549, EC 1.2.1.3). Catalysed by aldehyde dehydrogenase (NAD+): KXZ72_13655.
* Putrescine <=> N-Acetylputrescine. Acetyl-CoA + Putrescine <=> CoA + N-Acetylputrescine (R01154, EC 2.3.1.57). Catalysed by diamine N-acetyltransferase: KXZ72_12115.
* L-Noradrenaline <=> 3,4-Dihydroxymandelaldehyde. L-Noradrenaline + H2O + Oxygen <=> 3,4-Dihydroxymandelaldehyde + Ammonia + Hydrogen peroxide (R02532, EC 1.4.3.4). Catalysed by monoamine oxidase: KXZ72_04685.
* 3,4-Dihydroxymandelaldehyde <=> L-Adrenaline. L-Adrenaline + H2O + Oxygen <=> 3,4-Dihydroxymandelaldehyde + Methylamine + Hydrogen peroxide (R02919, EC 1.4.3.4). Catalysed by monoamine oxidase: KXZ72_04685.
* L-Metanephrine <=> 3-Methoxy-4-hydroxyphenylglycolaldehyde. L-Metanephrine + H2O + Oxygen <=> 3-Methoxy-4-hydroxyphenylglycolaldehyde + Hydrogen peroxide + Methylamine (R04894, EC 1.4.3.4). Catalysed by monoamine oxidase: KXZ72_04685.
* 3,4-Dihydroxymandelaldehyde <=> 3,4-Dihydroxyphenylethyleneglycol. 3,4-Dihydroxyphenylethyleneglycol + NAD+ <=> 3,4-Dihydroxymandelaldehyde + NADH + H+ (R04880, EC 1.1.1.1). Catalysed by alcohol dehydrogenase, propanol-preferring: adhP, KXZ72_05995.
* L-Normetanephrine <=> 3-Methoxy-4-hydroxyphenylglycolaldehyde. L-Normetanephrine + H2O + Oxygen <=> 3-Methoxy-4-hydroxyphenylglycolaldehyde + Ammonia + Hydrogen peroxide (R04893, EC 1.4.3.4). Catalysed by monoamine oxidase: KXZ72_04685.
* L-Glutamate 5-semialdehyde <=> L-Glutamate. L-Glutamate 5-semialdehyde + NAD+ + H2O <=> L-Glutamate + NADH + H+ (R00245, EC 1.2.1.88). Catalysed by RHH-type transcriptional regulator, proline utilization regulon repressor / proline dehydrogenase / delta 1-pyrroline-5-carboxylate dehydrogenase: KXZ72_09220, KXZ72_12655.
* sn-Glycerol 3-phosphate <=> Glycerol. sn-Glycerol 3-phosphate + H2O <=> Glycerol + Orthophosphate (R00841, EC 3.1.3.21). Catalysed by glycerol-1-phosphatase: KXZ72_06040.
* sn-Glycerol 3-phosphate <=> Glycerone phosphate. sn-Glycerol 3-phosphate + NAD+ <=> Glycerone phosphate + NADH + H+ (R00842, EC 1.1.1.94). Catalysed by glycerol-3-phosphate dehydrogenase (NAD(P)+): KXZ72_00055.
* sn-Glycerol 3-phosphate <=> Glycerone phosphate. sn-Glycerol 3-phosphate + NADP+ <=> Glycerone phosphate + NADPH + H+ (R00844, EC 1.1.1.94). Catalysed by glycerol-3-phosphate dehydrogenase (NAD(P)+): KXZ72_00055.
* sn-Glycerol 3-phosphate <=> Glycerol. ATP + Glycerol <=> ADP + sn-Glycerol 3-phosphate (R00847, EC 2.7.1.30). Catalysed by glycerol kinase: glpK (KXZ72_07145).
* sn-Glycerol 3-phosphate <=> Glycerone phosphate. sn-Glycerol 3-phosphate + FAD <=> Glycerone phosphate + FADH2 (R00848, EC 1.1.5.3). Catalysed by glycerol-3-phosphate dehydrogenase: KXZ72_04075, KXZ72_07205, KXZ72_11805.
* Acylglycerone phosphate <=> O-Alkylglycerone phosphate. Acylglycerone phosphate + Long-chain alcohol <=> O-Alkylglycerone phosphate + Long-chain acid anion (R04311, EC 2.5.1.26). Catalysed by alkyldihydroxyacetonephosphate synthase: KXZ72_04065.
* 1,2-Diacyl-sn-glycerol <=> Phosphatidate. ATP + 1,2-Diacyl-sn-glycerol <=> ADP + Phosphatidate (R02240, EC 2.7.1.107). Catalysed by diacylglycerol kinase (ATP): KXZ72_14600.
* N-Acetyl-D-glucosamine 6-phosphate <=> D-Glucosamine 6-phosphate. N-Acetyl-D-glucosamine 6-phosphate + H2O <=> D-Glucosamine 6-phosphate + Acetate (R02059, EC 3.5.1.25). Catalysed by N-acetylglucosamine-6-phosphate deacetylase: KXZ72_03415, nagA (KXZ72_08615), nagA (KXZ72_12300).
* N-Acetyl-D-glucosamine 6-phosphate <=> N-Acetyl-D-mannosamine 6-phosphate (R02087, EC 5.1.3.9). Catalysed by N-acylglucosamine-6-phosphate 2-epimerase: KXZ72_08620.
* N-Acetyl-D-glucosamine 6-phosphate <=> N-Acetylmuramic acid 6-phosphate. (R)-Lactate + N-Acetyl-D-glucosamine 6-phosphate <=> N-Acetylmuramic acid 6-phosphate + H2O (R08555, EC 4.2.1.126). Catalysed by N-acetylmuramic acid 6-phosphate etherase: KXZ72_02725, murQ (KXZ72_12020).
* Globotriaosylceramide <=> Globoside. H2O + Globoside <=> N-Acetyl-D-galactosamine + Globotriaosylceramide (R05963, EC 3.2.1.52). Catalysed by hexosaminidase: KXZ72_12135, KXZ72_12165.
* GM3 <=> GM2. GM2 + H2O <=> GM3 + N-Acetyl-D-galactosamine (R06004, EC 3.2.1.52). Catalysed by hexosaminidase: KXZ72_12135, KXZ72_12165.
* CDP-diacylglycerol <=> Phosphatidylglycerophosphate. CDP-diacylglycerol + sn-Glycerol 3-phosphate <=> CMP + Phosphatidylglycerophosphate (R01801, EC 2.7.8.5). Catalysed by CDP-diacylglycerol---glycerol-3-phosphate 3-phosphatidyltransferase: pgsA (KXZ72_04885).
* CDP-diacylglycerol + Phosphatidylglycerol <=> Cardiolipin. Phosphatidylglycerol + CDP-diacylglycerol <=> Cardiolipin + CMP (R02030, EC 2.7.8.41). Catalysed by cardiolipin synthase (CMP-forming): pgsA (KXZ72_03835).
* Cardiolipin <=> Phosphatidylglycerol. 2 Phosphatidylglycerol <=> Cardiolipin + Glycerol (R07390, EC 2.7.8.-). Catalysed by cardiolipin synthase A/B: cls (KXZ72_11170).
* D-Glucose 6-phosphate <=> D-Glucose. ATP + D-Glucose <=> ADP + D-Glucose 6-phosphate (R00299, EC 2.7.1.2). Catalysed by glucokinase: KXZ72_03740, KXZ72_06375, KXZ72_08495, KXZ72_08590.
* D-Glucose 6-phosphate <=> D-Fructose 6-phosphate (R00771, EC 5.3.1.9). Catalysed by glucose-6-phosphate isomerase: KXZ72_03260.
* D-Ornithine <=> D-Arginine. D-Arginine + H2O <=> D-Ornithine + Urea (R02458, EC 3.5.3.10). Catalysed by guanidinobutyrase / D-arginase: speB (KXZ72_00290).
* Lactosylceramide sulfate <=> Gangliotriaosylceramide-II3 sulfate. Gangliotriaosylceramide-II3 sulfate + H2O <=> Lactosylceramide sulfate + N-Acetyl-D-galactosamine (R12963, EC 3.2.1.52). Catalysed by hexosaminidase: KXZ72_12135, KXZ72_12165.
* Cys-Gly <=> Glycine + L-Cysteine. Cys-Gly + H2O <=> L-Cysteine + Glycine (R00899, EC 3.4.11.1, 3.4.11.2). Catalysed by leucyl aminopeptidase: KXZ72_02045; aminopeptidase N: pepN (KXZ72_00950).
* R-S-Cysteinylglycine <=> S-Substituted L-cysteine. R-S-Cysteinylglycine + H2O <=> S-Substituted L-cysteine + Glycine (R04951, EC 3.4.11.1, 3.4.11.2). Catalysed by leucyl aminopeptidase: KXZ72_02045; aminopeptidase N: pepN.
* Glutathione disulfide <=> Glutathione. Hydrogen peroxide + 2 Glutathione <=> Glutathione disulfide + 2 H2O (R00274, EC 1.11.1.9). Catalysed by glutathione peroxidase: KXZ72_09475.
* L-Fucose <=> L-Fucono-1,5-lactone. L-Fucose + NAD+ <=> L-Fucono-1,5-lactone + NADH + H+ (R08926, EC 1.1.1.122). Catalysed by D-threo-aldose 1-dehydrogenase: KXZ72_11930.
* Nitroalkane <=> Nitrite. Ethylnitronate + Oxygen + Reduced FMN <=> Acetaldehyde + Nitrite + FMN + H2O (R00025, EC 1.13.12.16). Catalysed by nitronate monooxygenase: KXZ72_08000.
* 4-Hydroxy-2-oxoglutarate <=> Glyoxylate. 4-Hydroxy-2-oxoglutarate <=> Pyruvate + Glyoxylate (R00470, EC 4.1.3.42). Catalysed by 2-dehydro-3-deoxyphosphogluconate aldolase / (4S)-4-hydroxy-2-oxoglutarate aldolase: KXZ72_07790.
* L-Asparagine <=> L-Aspartate. ATP + L-Aspartate + L-Glutamine + H2O <=> AMP + Diphosphate + L-Asparagine + L-Glutamate (R00578, EC 6.3.5.4). Catalysed by asparagine synthase (glutamine-hydrolysing): KXZ72_12795.
* ITP <=> IMP. ITP + H2O <=> IMP + Diphosphate (R00720, EC 3.6.1.66). Catalysed by XTP/dITP diphosphohydrolase: rdgB.
* ITP <=> IDP. ATP + IDP <=> ADP + ITP (R00722, EC 2.7.4.6). Catalysed by nucleoside-diphosphate kinase: ndk.
* Ethanol <=> Acetaldehyde. Ethanol + NADP+ <=> Acetaldehyde + NADPH + H+ (R00746, EC 1.1.1.2). Catalysed by alcohol dehydrogenase (NADP+): KXZ72_08505.
* Ethanol <=> Acetaldehyde. Ethanol + NAD+ <=> Acetaldehyde + NADH + H+ (R00754, EC 1.1.1.1). Catalysed by alcohol dehydrogenase, propanol-preferring: adhP, KXZ72_05995.
* Mannitol <=> D-Fructose. Mannitol + NAD+ <=> D-Fructose + NADH + H+ (R00868, EC 1.1.1.67). Catalysed by mannitol 2-dehydrogenase: KXZ72_08540.
* D-Sorbitol <=> D-Fructose. D-Sorbitol + NAD+ <=> D-Fructose + NADH + H+ (R00875, EC 1.1.1.14). Catalysed by L-iditol 2-dehydrogenase: KXZ72_06450, KXZ72_07155, KXZ72_11810.
* Dolichyl phosphate D-mannose <=> GDP-mannose + Dolichyl phosphate. GDP-mannose + Dolichyl phosphate <=> GDP + Dolichyl phosphate D-mannose (R01009, EC 2.4.1.83). Catalysed by dolichol-phosphate mannosyltransferase: KXZ72_09145.
* D-Ribose <=> D-Ribose 5-phosphate. ATP + D-Ribose <=> ADP + D-Ribose 5-phosphate (R01051, EC 2.7.1.15). Catalysed by ribokinase: KXZ72_08370, KXZ72_14190.
* ADP-ribose <=> D-Ribose 5-phosphate. ADP-ribose + H2O <=> AMP + D-Ribose 5-phosphate (R01054, EC 3.6.1.13, 3.6.1.-). Catalysed by ADP-ribose diphosphatase: KXZ72_05465.
* O-Acetyl-L-homoserine <=> L-Homocysteine. O-Acetyl-L-homoserine + Hydrogen sulfide <=> L-Homocysteine + Acetate (R01287, EC 2.5.1.49). Catalysed by O-acetylhomoserine (thiol)-lyase: KXZ72_06265, KXZ72_13385.
* D-Xylose <=> D-Xylulose (R01432, EC 5.3.1.5). Catalysed by xylose isomerase: xylA.
* Deoxycytidine <=> dCMP. dCMP + H2O <=> Deoxycytidine + Orthophosphate (R01664, EC 3.1.3.5). Catalysed by 5'-nucleotidase: KXZ72_10360.
* O-Acetyl-L-homoserine <=> L-Homoserine. Acetyl-CoA + L-Homoserine <=> CoA + O-Acetyl-L-homoserine (R01776, EC 2.3.1.31). Catalysed by homoserine O-acetyltransferase/O-succinyltransferase: KXZ72_06275.
* O-Acetyl-L-homoserine <=> L-Homocysteine. O-Acetyl-L-homoserine + Thiosulfate + Thioredoxin + H+ <=> L-Homocysteine + Sulfite + Thioredoxin disulfide + Acetate (R02026). Catalysed by cystathionine gamma-synthase: KXZ72_07645; O-acetylhomoserine (thiol)-lyase: KXZ72_06265, KXZ72_13385.
* Imidazole-4-acetaldehyde <=> Imidazole-4-acetate. Imidazole-4-acetaldehyde + NAD+ + H2O <=> Imidazole-4-acetate + NADH + H+ (R04065, EC 1.2.1.3). Catalysed by aldehyde dehydrogenase (NAD+): KXZ72_13655.
* N-Methylhistamine <=> Methylimidazole acetaldehyde. N-Methylhistamine + H2O + Oxygen <=> Methylimidazole acetaldehyde + Ammonia + Hydrogen peroxide (R04674, EC 1.4.3.4). Catalysed by monoamine oxidase: KXZ72_04685.
* Nicotinamide-beta-riboside <=> Nicotinamide. Nicotinamide-beta-riboside + Orthophosphate <=> Nicotinamide + alpha-D-Ribose 1-phosphate (R02294, EC 2.4.2.1). Catalysed by purine-nucleoside phosphorylase: KXZ72_06895.
* Nicotinamide-beta-riboside <=> Nicotinamide D-ribonucleotide. Nicotinamide D-ribonucleotide + H2O <=> Nicotinamide-beta-riboside + Orthophosphate (R02323, EC 3.1.3.5). Catalysed by 5'-nucleotidase: KXZ72_10360.
* Nicotinamide D-ribonucleotide <=> NAD+. NAD+ + H2O <=> AMP + Nicotinamide D-ribonucleotide (R00103, EC 3.6.1.22). Catalysed by NAD+ diphosphatase: nudC.
* Nicotinamide D-ribonucleotide <=> NAD+. ATP + Nicotinamide D-ribonucleotide <=> Diphosphate + NAD+ (R00137, EC 2.7.7.18). Catalysed by nicotinate-nucleotide adenylyltransferase: nadD.
* Nicotinamide D-ribonucleotide <=> Nicotinate D-ribonucleotide. Nicotinamide D-ribonucleotide + H2O <=> Nicotinate D-ribonucleotide + Ammonia (R02322, EC 3.5.1.42). Catalysed by nicotinamide-nucleotide amidase: KXZ72_04880.
* Deoxycytidine <=> Deoxyuridine. Deoxycytidine + H2O <=> Deoxyuridine + Ammonia (R02485, EC 3.5.4.5). Catalysed by cytidine deaminase: KXZ72_08400.
* Deoxyuridine <=> dUMP. ATP + Deoxyuridine <=> ADP + dUMP (R02099, EC 2.7.1.21). Catalysed by thymidine kinase: KXZ72_07475.
* Deoxyuridine <=> dUMP. dUMP + H2O <=> Deoxyuridine + Orthophosphate (R02102, EC 3.1.3.5). Catalysed by 5'-nucleotidase: KXZ72_10360.
* Deoxyuridine <=> Uracil. Deoxyuridine + Orthophosphate <=> Uracil + 2-Deoxy-D-ribose 1-phosphate (R02484, EC 2.4.2.4, 2.4.2.1). Catalysed by thymidine phosphorylase: KXZ72_07050; purine-nucleoside phosphorylase: KXZ72_06895.
* beta-D-Fructose 6-phosphate <=> alpha-D-Glucose 6-phosphate. alpha-D-Glucose 6-phosphate <=> beta-D-Fructose 6-phosphate (R02740, EC 5.3.1.9). Catalysed by glucose-6-phosphate isomerase: KXZ72_03260.
* 2-Deoxy-D-ribose 5-phosphate <=> D-Glyceraldehyde 3-phosphate. 2-Deoxy-D-ribose 5-phosphate <=> D-Glyceraldehyde 3-phosphate + Acetaldehyde (R01066, EC 4.1.2.4). Catalysed by deoxyribose-phosphate aldolase: deoC (KXZ72_05795), deoC (KXZ72_08365).
* 2-Deoxy-D-ribose 5-phosphate <=> Deoxyribose. 2-Deoxy-D-ribose 5-phosphate + ADP <=> Deoxyribose + ATP (R02750, EC 2.7.1.15). Catalysed by ribokinase: KXZ72_08370, KXZ72_14190.
* 3-Oxoacyl-[acyl-carrier protein] <=> (3R)-3-Hydroxyacyl-[acyl-carrier protein]. (3R)-3-Hydroxyacyl-[acyl-carrier protein] + NADP+ <=> 3-Oxoacyl-[acyl-carrier protein] + NADPH + H+ (R02767, EC 1.1.1.100). Catalysed by 3-oxoacyl-[acyl-carrier protein] reductase: KXZ72_03120, KXZ72_04120, KXZ72_10880, KXZ72_11855, KXZ72_14010.
* (3R)-3-Hydroxyacyl-[acyl-carrier protein] <=> trans-2,3-Dehydroacyl-[acyl-carrier protein]. (3R)-3-Hydroxyacyl-[acyl-carrier protein] <=> trans-2,3-Dehydroacyl-[acyl-carrier protein] + H2O (R10208, EC 4.2.1.59). Catalysed by 3-hydroxyacyl-[acyl-carrier-protein] dehydratase: fabZ.
* UDP-N-acetylmuramoyl-L-alanine <=> UDP-N-acetylmuramoyl-L-alanyl-D-glutamate. ATP + UDP-N-acetylmuramoyl-L-alanine + D-Glutamate <=> ADP + Orthophosphate + UDP-N-acetylmuramoyl-L-alanyl-D-glutamate (R02783, EC 6.3.2.9). Catalysed by UDP-N-acetylmuramoylalanine--D-glutamate ligase: murD (KXZ72_03670).
* UDP-N-acetylmuramoyl-L-alanyl-gamma-D-glutamyl-L-lysine <=> UDPMurNAc(oyl-L-Ala-D-gamma-Glu-L-Lys-D-Ala-D-Ala). ATP + UDP-N-acetylmuramoyl-L-alanyl-gamma-D-glutamyl-L-lysine + D-Alanyl-D-alanine <=> ADP + Orthophosphate + UDPMurNAc(oyl-L-Ala-D-gamma-Glu-L-Lys-D-Ala-D-Ala) (R04573, EC 6.3.2.10). Catalysed by UDP-N-acetylmuramoyl-tripeptide--D-alanyl-D-alanine ligase: KXZ72_03680.
* UDPMurNAc(oyl-L-Ala-D-gamma-Glu-L-Lys-D-Ala-D-Ala) <=> MurAc(oyl-L-Ala-D-gamma-Glu-L-Lys-D-Ala-D-Ala)-diphospho-undecaprenol. UDPMurNAc(oyl-L-Ala-D-gamma-Glu-L-Lys-D-Ala-D-Ala) + di-trans,poly-cis-Undecaprenyl phosphate <=> UMP + MurAc(oyl-L-Ala-D-gamma-Glu-L-Lys-D-Ala-D-Ala)-diphospho-undecaprenol (R05629, EC 2.7.8.13). Catalysed by phospho-N-acetylmuramoyl-pentapeptide-transferase: mraY.
* MurAc(oyl-L-Ala-D-gamma-Glu-L-Lys-D-Ala-D-Ala)-diphospho-undecaprenol <=> Undecaprenyl-diphospho-N-acetylmuramoyl-(N-acetylglucosamine)-L-alanyl-gamma-D-glutamyl-L-lysyl-D-alanyl-D-alanine. MurAc(oyl-L-Ala-D-gamma-Glu-L-Lys-D-Ala-D-Ala)-diphospho-undecaprenol + UDP-N-acetyl-alpha-D-glucosamine <=> Undecaprenyl-diphospho-N-acetylmuramoyl-(N-acetylglucosamine)-L-alanyl-gamma-D-glutamyl-L-lysyl-D-alanyl-D-alanine + UDP (R05662, EC 2.4.1.227). Catalysed by UDP-N-acetylglucosamine--N-acetylmuramyl-(pentapeptide) pyrophosphoryl-undecaprenol N-acetylglucosamine transferase: KXZ72_03660.
* Undecaprenyl-diphospho-N-acetylmuramoyl-(N-acetylglucosamine)-L-alanyl-gamma-D-glutamyl-L-lysyl-D-alanyl-D-alanine <=> Undecaprenyl-diphospho-N-acetylmuramoyl-(N-acetylglucosamine)-L-alanyl-D-isoglutaminyl-L-lysyl-D-alanyl-D-alanine. ATP + Undecaprenyl-diphospho-N-acetylmuramoyl-(N-acetylglucosamine)-L-alanyl-gamma-D-glutamyl-L-lysyl-D-alanyl-D-alanine + Ammonia <=> ADP + Orthophosphate + Undecaprenyl-diphospho-N-acetylmuramoyl-(N-acetylglucosamine)-L-alanyl-D-isoglutaminyl-L-lysyl-D-alanyl-D-alanine (R05030, EC 6.3.5.13). Catalysed by lipid II isoglutaminyl synthase (glutamine-hydrolysing): KXZ72_02065.
* XTP <=> Xanthosine 5'-phosphate. XTP + H2O <=> Xanthosine 5'-phosphate + Diphosphate (R02720, EC 3.6.1.66). Catalysed by XTP/dITP diphosphohydrolase: rdgB.
* 5-Hydroxyindoleacetaldehyde <=> Serotonin. Serotonin + H2O + Oxygen <=> 5-Hydroxyindoleacetaldehyde + Ammonia + Hydrogen peroxide (R02908, EC 1.4.3.4). Catalysed by monoamine oxidase: KXZ72_04685.
* Pantetheine <=> Pantetheine 4'-phosphate. ATP + Pantetheine <=> ADP + Pantetheine 4'-phosphate (R02971, EC 2.7.1.33). Catalysed by type I pantothenate kinase: coaA.
* 3-Mercaptolactate <=> Mercaptopyruvate. 3-Mercaptolactate + NAD+ <=> Mercaptopyruvate + NADH + H+ (R03104, EC 1.1.1.27). Catalysed by L-lactate dehydrogenase: KXZ72_09245.
* UDP-N-acetylmuramoyl-L-alanine <=> UDP-N-acetylmuramate. ATP + UDP-N-acetylmuramate + L-Alanine <=> ADP + Orthophosphate + UDP-N-acetylmuramoyl-L-alanine (R03193, EC 6.3.2.8). Catalysed by UDP-N-acetylmuramate--alanine ligase: murC (KXZ72_03655).
* O-Acetyl-L-homoserine <=> L-Cystathionine. O-Acetyl-L-homoserine + L-Cysteine <=> L-Cystathionine + Acetate (R03217, EC 2.5.1.48). Catalysed by cystathionine gamma-synthase: KXZ72_07645.
* 4-Trimethylammoniobutanal <=> 4-Trimethylammoniobutanoate. 4-Trimethylammoniobutanal + NAD+ + H2O <=> 4-Trimethylammoniobutanoate + NADH + H+ (R03283, EC 1.2.1.3). Catalysed by aldehyde dehydrogenase (NAD+): KXZ72_13655.
* Carbamate <=> Carbamoyl phosphate. ATP + Carbamate <=> ADP + Carbamoyl phosphate (R01395, EC 6.3.5.5). Catalysed by carbamoyl-phosphate synthase large subunit: carB; carbamoyl-phosphate synthase small subunit: carA.
* D-Allose 6-phosphate <=> D-Allulose 6-phosphate (R09030, EC 5.3.1.6). Catalysed by ribose 5-phosphate isomerase B: KXZ72_00975, KXZ72_07170, KXZ72_09170.
* L-Selenocysteine <=> L-Alanine + Hydrogen selenide. L-Selenocysteine + Reduced acceptor <=> Hydrogen selenide + L-Alanine + Acceptor (R03599, EC 4.4.1.16). Catalysed by cysteine desulfurase / selenocysteine lyase: KXZ72_08985.
* Selenophosphoric acid <=> L-Selenocysteinyl-tRNA(Sec). L-Seryl-tRNA(Sec) + Selenophosphoric acid <=> L-Selenocysteinyl-tRNA(Sec) + Orthophosphate (R08219, EC 2.9.1.1). Catalysed by L-seryl-tRNA(Ser) seleniumtransferase: KXZ72_11910.
* Aminoacetone <=> Methylglyoxal. Aminoacetone + H2O + Oxygen <=> Methylglyoxal + Ammonia + Hydrogen peroxide (R02529, EC 1.4.3.4). Catalysed by monoamine oxidase: KXZ72_04685.
* Phylloquinone <=> Phylloquinol. Phylloquinone + NADH + H+ <=> Phylloquinol + NAD+ (R03816, EC 1.6.5.2). Catalysed by NAD(P)H dehydrogenase (quinone): KXZ72_13870; NAD(P)H dehydrogenase (quinone): KXZ72_09005, KXZ72_13275.
* Glutaminyl-tRNA <=> L-Glutamyl-tRNA(Gln). Glutaminyl-tRNA + L-Glutamate + Orthophosphate + ADP <=> L-Glutamyl-tRNA(Gln) + L-Glutamine + ATP + H2O (R03905, EC 6.3.5.7). Catalysed by aspartyl-tRNA(Asn)/glutamyl-tRNA(Gln) amidotransferase subunit A: gatA (KXZ72_00510), KXZ72_04945; aspartyl-tRNA(Asn)/glutamyl-tRNA(Gln) amidotransferase subunit B: gatB (KXZ72_00515); aspartyl-tRNA(Asn)/glutamyl-tRNA(Gln) amidotransferase subunit C: gatC (KXZ72_00505).
* Globoside <=> alpha-D-Galactosyl-(1->4)-beta-D-galactosyl-(1->4)-beta-D-glucosyl-(1<->1)-ceramide. alpha-D-Galactosyl-(1->4)-beta-D-galactosyl-(1->4)-beta-D-glucosyl-(1<->1)-ceramide + N-Acetyl-D-galactosamine <=> Globoside + H2O (R04184, EC 3.2.1.52). Catalysed by hexosaminidase: KXZ72_12135, KXZ72_12165.
* 4-Hydroxyphenylethanol <=> 4-Hydroxyphenylacetaldehyde. 4-Hydroxyphenylethanol + NAD+ <=> 4-Hydroxyphenylacetaldehyde + NADH + H+ (R04304, EC 1.1.1.90). Catalysed by aryl-alcohol dehydrogenase: KXZ72_01175.
* N-Acetyl-D-galactosaminyl-(N-acetylneuraminyl)-D-galactosyl-D-glucosylceramide <=> GM3. N-Acetyl-D-galactosaminyl-(N-acetylneuraminyl)-D-galactosyl-D-glucosylceramide + H2O <=> GM3 + N-Acetyl-D-galactosamine (R04586, EC 3.2.1.52). Catalysed by hexosaminidase: KXZ72_12135, KXZ72_12165.
* Phenylpropanoate <=> cis-3-(Carboxy-ethyl)-3,5-cyclo-hexadiene-1,2-diol. Phenylpropanoate + Oxygen + NADH + H+ <=> cis-3-(Carboxy-ethyl)-3,5-cyclo-hexadiene-1,2-diol + NAD+ (R06782, EC 1.14.12.19). Catalysed by 3-phenylpropionate/trans-cinnamate dioxygenase ferredoxin component: KXZ72_03225.
* 5-Hydroxyindoleacetaldehyde <=> 5-Hydroxyindoleacetate. 5-Hydroxyindoleacetaldehyde + NAD+ + H2O <=> 5-Hydroxyindoleacetate + H+ + NADH (R04903, EC 1.2.1.3). Catalysed by aldehyde dehydrogenase (NAD+): KXZ72_13655.
* 5-Hydroxykynurenamine <=> 4,6-Dihydroxyquinoline. 5-Hydroxykynurenamine + H2O + Oxygen <=> 4,6-Dihydroxyquinoline + Ammonia + Hydrogen peroxide + H2O (R04908, EC 1.4.3.4). Catalysed by monoamine oxidase: KXZ72_04685.
* L-Selenocysteine <=> L-Selenocystathionine. O-Phosphorylhomoserine + L-Selenocysteine <=> L-Selenocystathionine + Orthophosphate (R04944, EC 2.5.1.48). Catalysed by cystathionine gamma-synthase: KXZ72_07645.
* L-Selenocystathionine <=> Selenohomocysteine. L-Selenocystathionine + H2O <=> Selenohomocysteine + Ammonia + Pyruvate (R04941, EC 4.4.1.13). Catalysed by cysteine-S-conjugate beta-lyase: KXZ72_09375.
* L-Selenomethionine <=> Selenomethionyl-tRNA(Met). ATP + L-Selenomethionine + tRNA(Met) <=> AMP + Diphosphate + Selenomethionyl-tRNA(Met) (R04773, EC 6.1.1.10). Catalysed by methionyl-tRNA synthetase: metG (KXZ72_13410).
* L-Selenocysteine <=> L-Selenocystathionine. O-Succinyl-L-homoserine + L-Selenocysteine <=> L-Selenocystathionine + Succinate (R04946, EC 2.5.1.48). Catalysed by cystathionine gamma-synthase: KXZ72_07645.
* GA2 <=> Lactosylceramide. GA2 + H2O <=> Lactosylceramide + N-Acetyl-D-galactosamine (R03492, EC 3.2.1.52). Catalysed by hexosaminidase: KXZ72_12135, KXZ72_12165.
* trans-3-Chloroacrylic acid <=> trans-3-Chloroallyl aldehyde. trans-3-Chloroallyl aldehyde + H2O <=> trans-3-Chloroacrylic acid + 2 H+ (R05237, EC 1.2.1.3). Catalysed by aldehyde dehydrogenase (NAD+): KXZ72_13655.
* trans-3-Chloroallyl aldehyde <=> trans-3-Chloro-2-propene-1-ol. trans-3-Chloro-2-propene-1-ol + NAD+ <=> trans-3-Chloroallyl aldehyde + NADH + H+ (R05233, EC 1.1.1.1). Catalysed by alcohol dehydrogenase, propanol-preferring: adhP, KXZ72_05995.
* cis-3-Chloroacrylic acid <=> cis-3-Chloroallyl aldehyde. cis-3-Chloroallyl aldehyde + H2O <=> cis-3-Chloroacrylic acid + 2 H+ (R05238, EC 1.2.1.3). Catalysed by aldehyde dehydrogenase (NAD+): KXZ72_13655.
* cis-3-Chloroallyl aldehyde <=> cis-3-Chloro-2-propene-1-ol. cis-3-Chloro-2-propene-1-ol + NAD+ <=> cis-3-Chloroallyl aldehyde + NADH + H+ (R05234, EC 1.1.1.1). Catalysed by alcohol dehydrogenase, propanol-preferring: adhP, KXZ72_05995.
* Chloroacetic acid <=> Chloroacetaldehyde. Chloroacetaldehyde + NAD+ + H2O <=> Chloroacetic acid + NADH + H+ (R05286, EC 1.2.1.3). Catalysed by aldehyde dehydrogenase (NAD+): KXZ72_13655.
* Chloroacetic acid <=> Glycolate. Chloroacetic acid + H2O <=> Glycolate + Hydrochloric acid (R05287, EC 3.8.1.3). Catalysed by haloacetate dehalogenase: KXZ72_08740.
* 4-Chlorocatechol <=> 5-Chloro-2-hydroxymuconic semialdehyde. 4-Chlorocatechol + Oxygen <=> 5-Chloro-2-hydroxymuconic semialdehyde (R05406, EC 1.13.11.2). Catalysed by catechol 2,3-dioxygenase: KXZ72_07830.
* L-Allothreonine <=> Glycine. L-Allothreonine <=> Glycine + Acetaldehyde (R06171, EC 4.1.2.48). Catalysed by threonine aldolase: KXZ72_10280.
* (R)-Lipoate <=> Lipoyl-AMP. ATP + (R)-Lipoate <=> Diphosphate + Lipoyl-AMP (R07770, EC 6.3.1.20). Catalysed by lipoate---protein ligase: KXZ72_09030.
* Linamarin <=> Acetone cyanohydrin. Linamarin + H2O <=> Acetone cyanohydrin + beta-D-Glucose (R10040, EC 3.2.1.21). Catalysed by beta-glucosidase: KXZ72_12725, KXZ72_12895; beta-glucosidase: KXZ72_01775.
* (S)-2-Aminobutanoate <=> 2-Oxobutanoate. (S)-2-Aminobutanoate + 2-Oxoglutarate <=> 2-Oxobutanoate + L-Glutamate (R10991, EC 2.6.1.42). Catalysed by branched-chain amino acid aminotransferase: KXZ72_14560.
* (R)-Lipoate <=> Enzyme N6-(lipoyl)lysine. ATP + (R)-Lipoate + [Lipoyl-carrier protein]-L-lysine <=> Protein N6-(lipoyl)lysine + AMP + Diphosphate (R11143, EC 6.3.1.20). Catalysed by lipoate---protein ligase: KXZ72_09030.
* (R)-Lipoate <=> Lipoylprotein. ATP + (R)-Lipoate + Glycine cleavage system H <=> Lipoylprotein + AMP + Diphosphate (R12433, EC 6.3.1.20). Catalysed by lipoate---protein ligase: KXZ72_09030.
* Dihydrolipoate <=> Dihydrolipoyl-AMP. ATP + Dihydrolipoate <=> Dihydrolipoyl-AMP + Diphosphate (R12434). Catalysed by lipoate---protein ligase: KXZ72_09030.
* Daidzin <=> Daidzein. Daidzin + H2O <=> Daidzein + beta-D-Glucose (R13051, EC 3.2.1.21). Catalysed by beta-glucosidase: KXZ72_12725, KXZ72_12895; beta-glucosidase: KXZ72_01775.
* Acyl-[acyl-carrier protein] + Malonyl-[acyl-carrier protein] <=> 3-Oxoacyl-[acyl-carrier protein] + CO2 + Acyl-carrier protein (R02768, EC 2.3.1.179). Catalysed by 3-oxoacyl-[acyl-carrier-protein] synthase II: fabF, KXZ72_10905.

Other genes on the map:
* atpB (KXZ72_05630): F0F1 ATP synthase subunit A [K02108]
* KXZ72_05620: F0F1 ATP synthase subunit B [K02109]
* atpE (KXZ72_05625): ATP synthase F0 subunit C [K02110]
* atpA (KXZ72_05610): F0F1 ATP synthase subunit alpha [K02111; EC 7.1.2.2, 7.2.2.1]
* atpD (KXZ72_05600): F0F1 ATP synthase subunit beta [K02112; EC 7.1.2.2, 7.2.2.1]
* KXZ72_05615: F0F1 ATP synthase subunit delta [K02113]
* KXZ72_05595: F0F1 ATP synthase subunit epsilon [K02114]
* KXZ72_05605: F0F1 ATP synthase subunit gamma [K02115]
* ctaD (KXZ72_03560): cytochrome c oxidase subunit I [K02274; EC 7.1.1.9]
* coxB (KXZ72_03565): cytochrome c oxidase subunit II [K02275; EC 7.1.1.9]
* KXZ72_03530: heme-copper oxidase subunit III [K02276; EC 7.1.1.9]
* nagB (KXZ72_12160): glucosamine-6-phosphate deaminase [K02564; EC 3.5.99.6]
* KXZ72_03685: penicillin-binding protein 2 [K03587; EC 3.4.16.4]
* KXZ72_08965: FAD-dependent oxidoreductase [K03885; EC 1.6.5.9]
* KXZ72_13685: FAD-dependent oxidoreductase [K03885; EC 1.6.5.9]
* KXZ72_03535: cytochrome c [K03889; EC 7.1.1.8]
* KXZ72_03540: Rieske 2Fe-2S domain-containing protein [K03890; EC 7.1.1.8]
* KXZ72_03545: cytochrome bc complex cytochrome b subunit [K03891; EC 7.1.1.8]
* KXZ72_09550: penicillin-binding protein 2 [K05364]
* KXZ72_00845: hypothetical protein [K07258; EC 3.4.16.4]
* KXZ72_03070: D-alanyl-D-alanine carboxypeptidase [K07258; EC 3.4.16.4]
* dacB (KXZ72_07300): D-alanyl-D-alanine carboxypeptidase/D-alanyl-D-alanine-endopeptidase [K07259; EC 3.4.16.4, 3.4.21.-]
* KXZ72_08790: M15 family metallopeptidase [K07260; EC 3.4.17.14]
* KXZ72_09150: glycosyltransferase family 39 protein [K14340; EC 2.4.1.-]
* KXZ72_13640: glycosyltransferase family 39 protein [K14340; EC 2.4.1.-]
* KXZ72_03555: cytochrome c oxidase subunit 4 [K27109; EC 7.1.1.9]

Modules complete in this genome:
* Lysine biosynthesis, DAP dehydrogenase pathway, aspartate => lysine (M00526)
* Valine/isoleucine biosynthesis, pyruvate => valine / 2-oxobutanoate => isoleucine (M00019)
* Serine biosynthesis, glycerate-3P => serine (M00020)
* Cysteine biosynthesis, serine => cysteine (M00021)
* GABA (gamma-Aminobutyrate) shunt (M00027)
* C10-C20 isoprenoid biosynthesis, bacteria (M00364)
* C10-C20 isoprenoid biosynthesis, archaea (M00365)
* Histidine biosynthesis, PRPP => histidine (M00026)
* Ornithine biosynthesis, glutamate => ornithine (M00028)
* Methionine degradation (M00035)
* De novo purine biosynthesis, PRPP + glutamine => IMP (M00048)
* Adenine ribonucleotide biosynthesis, IMP => ADP,ATP (M00049)
* Guanine ribonucleotide biosynthesis, IMP => GDP,GTP (M00050)
* Pyrimidine ribonucleotide biosynthesis, UMP => UDP/UTP,CDP/CTP (M00052)
* Deoxyribonucleotide biosynthesis, ADP/GDP/CDP/UDP => dATP/dGTP/dCTP/dUTP (M00053)
* beta-Oxidation, acyl-CoA synthesis (M00086)
* GABA biosynthesis, eukaryotes, putrescine => GABA (M00135)
* Glucuronate degradation, glucuronate => pyruvate + glyceraldehyde-3P (M00061)
* Formaldehyde assimilation, ribulose monophosphate pathway (M00345)
* Histidine degradation, histidine => N-formiminoglutamate => glutamate (M00045)
* Succinate dehydrogenase, prokaryotes (M00149)
* Citrate cycle, first carbon oxidation, oxaloacetate => 2-oxoglutarate (M00010)
* Citrate cycle, second carbon oxidation, 2-oxoglutarate => oxaloacetate (M00011)
* Glyoxylate cycle (M00012)
* Glycolysis, core module involving three-carbon compounds (M00002)
* Gluconeogenesis, oxaloacetate => fructose-6P (M00003)
* Pentose phosphate pathway (Pentose phosphate cycle) (M00004)
* PRPP biosynthesis, ribose-5P => PRPP (M00005)
* Pentose phosphate pathway, oxidative phase, glucose-6P => ribulose-5P (M00006)
* Glycolysis (Embden-Meyerhof pathway), glucose => pyruvate (M00001)
* NAD biosynthesis, aspartate => quinolinate => NAD (M00115)
* Pentose phosphate pathway, non-oxidative phase, fructose-6P => ribose-5P (M00007)
* Citrate cycle (TCA cycle, Krebs cycle) (M00009)
* Proline biosynthesis, glutamate => proline (M00015)
* Lysine biosynthesis, succinyl-DAP pathway, aspartate => lysine (M00016)
* Threonine biosynthesis, aspartate => homoserine => threonine (M00018)
* Coenzyme A biosynthesis, pantothenate => CoA (M00120)
* C5 isoprenoid biosynthesis, non-mevalonate pathway (M00096)
* Cytochrome bc1 complex respiratory unit (M00151)
* Cytochrome c oxidase, prokaryotes (M00155)
* UDP-Glc biosynthesis, Glc => UDP-Glc (M00549)
* Glycine cleavage system (M00621)
* Isoleucine biosynthesis, threonine => 2-oxobutanoate => isoleucine (M00570)
* F-type ATPase, prokaryotes and chloroplasts (M00157)
* Phosphate acetyltransferase-acetate kinase pathway, acetyl-CoA => acetate (M00579)
* Leucine biosynthesis, 2-oxoisovalerate => 2-oxoisocaproate (M00432)
* Pyruvate oxidation, pyruvate => acetyl-CoA (M00307)
* Arginine biosynthesis, ornithine => arginine (M00844)
* dTDP-L-Rha biosynthesis, Glc-1P => dTDP-L-Rha (M00793)
* Lipoic acid biosynthesis, plants and bacteria, octanoyl-ACP => dihydrolipoyl-E2/H (M00881)
* Pyrimidine deoxyribonucleotide biosynthesis, UDP => dTTP (M00938)
* Proline degradation, proline => glutamate (M00970)
* UDP-GlcNAc biosynthesis, prokaryotes, Fru-6P => UDP-GlcNAc (M00909)
* Pyridoxal phosphate biosynthesis, R5P + glyceraldehyde-3P + glutamine => pyridoxal-P (M00916)
* Thiamine salvage pathway, HMP/HET => TMP (M00899)
* UDP-MurNAc biosynthesis, Fru-6P => UDP-MurNAc (M00995)
* GDP-Man biosynthesis, Fru-6P => GDP-Man (M01000)

Related pathways:
* Glycolysis / Gluconeogenesis; Citrate cycle (TCA cycle); Pentose phosphate pathway; Pentose and glucuronate interconversions; Fructose and mannose metabolism; Galactose metabolism; Ascorbate and aldarate metabolism; Fatty acid biosynthesis; Fatty acid degradation; Mycolic acid biosynthesis; Ubiquinone and other terpenoid-quinone biosynthesis; Oxidative phosphorylation; Arginine biosynthesis; Purine metabolism; Pyrimidine metabolism; Alanine, aspartate and glutamate metabolism; Glycine, serine and threonine metabolism; Monobactam biosynthesis; Cysteine and methionine metabolism; Valine, leucine and isoleucine degradation; Valine, leucine and isoleucine biosynthesis; Lysine biosynthesis; Lysine degradation; Penicillin and cephalosporin biosynthesis; Arginine and proline metabolism; Carbapenem biosynthesis; Histidine metabolism; Tyrosine metabolism; Phenylalanine metabolism; Chlorocyclohexane and chlorobenzene degradation; Benzoate degradation; Tryptophan metabolism; Phenylalanine, tyrosine and tryptophan biosynthesis; Novobiocin biosynthesis; beta-Alanine metabolism; Taurine and hypotaurine metabolism; Selenocompound metabolism; Cyanoamino acid metabolism; D-Amino acid metabolism; Glutathione metabolism; Starch and sucrose metabolism; Other glycan degradation; Other types of O-glycan biosynthesis; Mannose type O-glycan biosynthesis; Amino sugar and nucleotide sugar metabolism; Streptomycin biosynthesis; Polyketide sugar unit biosynthesis; Acarbose and validamycin biosynthesis; O-Antigen nucleotide sugar biosynthesis; O-Antigen repeat unit biosynthesis; Exopolysaccharide biosynthesis; Peptidoglycan biosynthesis; Teichoic acid biosynthesis; Glycerolipid metabolism; Inositol phosphate metabolism; Glycerophospholipid metabolism; Arabinogalactan biosynthesis - Mycobacterium; alpha-Linolenic acid metabolism; Sphingolipid metabolism; Pyruvate metabolism; Xylene degradation; Toluene degradation; Chloroalkane and chloroalkene degradation; Naphthalene degradation; Aminobenzoate degradation; Glyoxylate and dicarboxylate metabolism; Propanoate metabolism; Styrene degradation; Butanoate metabolism; C5-Branched dibasic acid metabolism; One carbon pool by folate; Methane metabolism; Carbon fixation by Calvin cycle; Other carbon fixation pathways; Thiamine metabolism; Riboflavin metabolism; Vitamin B6 metabolism; Nicotinate and nicotinamide metabolism; Pantothenate and CoA biosynthesis; Biotin metabolism; Lipoic acid metabolism; Folate biosynthesis; Porphyrin metabolism; Terpenoid backbone biosynthesis; Pinene, camphor and geraniol degradation; Nitrogen metabolism; Sulfur metabolism; Degradation of flavonoids; Biosynthesis of various plant secondary metabolites; Biosynthesis of unsaturated fatty acids
